One subsystem of SRR9219862.asm1 (Gibbons-Lab/2021_microbiome_course_data), a genome-scale metabolic model of an organism or community that the file does not name: 5 reactions and 9 genes.
The model file names no subsystems; reactions are grouped by the subsystem or pathway that their identifiers have in BiGG, VMH, KEGG or MetaCyc, so a group may be only a fragment of its pathway.

reaction | equation | compartment | EC | gene rule | PMID
Aldehyde dehydrogenase  formaldehyde  NAD | Formaldehyde + H2O + Nicotinamide adenine dinucleotide → Formate + 2 H+ + Nicotinamide adenine dinucleotide - reduced | cytosol | 1.2.1.46 | k141_41_36 or k141_759_5 or k141_902_143 | -
CYTBD2 | 2 H+ [cytosol] + Menaquinol 8 [cytosol] + 0.5 O2 [cytosol] → H2O [cytosol] + 2 H+ [extracellular space] + Menaquinone 8 [cytosol] | several | - | k141_422_10 and k141_588_46 and k141_903_35 | -
Formyl coa hydrolase | Formyl-CoA(4-) + H2O → Coenzyme A + Formate + H+ | cytosol | 3.1.2.10 | k141_75_85 | -
CMCBTFL | Carboxymycobactin T (R=8 carbon, final carbon is carboxyl group) [cytosol] + Iron (Fe3+) [extracellular space] → Iron(III) chelated carboxymycobactin T (R=8 carbon, final carbon is carboxyl group) [cytosol] | several | - | k141_1025_27 and k141_1025_28 | -
CMCBTFU | Iron(III) chelated carboxymycobactin T (R=8 carbon, final carbon is carboxyl group) → Carboxymycobactin T (R=8 carbon, final carbon is carboxyl group) + Iron (Fe3+) + H+ | cytosol | - | k141_1025_27 and k141_1025_28 | -

Genes: k141_41_36, k141_759_5, k141_902_143, k141_1025_27, k141_1025_28, k141_422_10, k141_588_46, k141_903_35, k141_75_85

Subsystem: Redox Metabolism